# Cardiolipin Biosynthesis CL(a-13:0/i-15:0/i-12:0/i-13:0) (SMP0046337, PW047243)

Organism: Homo sapiens
Category: Disease

## Steps
1. NADH + Dihydroxyacetone phosphate + Hydrogen Ion => NAD + Glycerol 3-phosphate; catalysed by Glycerol-3-phosphate dehydrogenase [NAD(+)], cytoplasmic (GPD1)
2. Anteisotridecanoyl-CoA + Glycerol 3-phosphate => Coenzyme A + LPA(a-13:0/0:0); catalysed by Glycerol-3-phosphate acyltransferase 1, mitochondrial (GPAM)
3. Isopentadecanoyl-CoA + LPA(a-13:0/0:0) => Coenzyme A + PA(a-13:0/i-15:0); catalysed by 1-acyl-sn-glycerol-3-phosphate acyltransferase epsilon (AGPAT5)
4. Cytidine triphosphate + PA(a-13:0/i-15:0) => CDP-DG(a-13:0/i-15:0) + Pyrophosphate; catalysed by Phosphatidate cytidylyltransferase 2 (CDS2); EC 2.7.7.41
5. CDP-DG(a-13:0/i-15:0) + Glycerol 3-phosphate => Cytidine monophosphate + PGP(a-13:0/i-15:0); catalysed by CDP-diacylglycerol--glycerol-3-phosphate 3-phosphatidyltransferase, mitochondrial (PGS1); EC 2.7.8.5
6. Water + PGP(a-13:0/i-15:0) => PG(a-13:0/i-15:0) + Phosphate; catalysed by Phosphatidylglycerophosphatase and protein-tyrosine phosphatase 1 (PTPMT1)
7. PG(a-13:0/i-15:0) + CDP-DG(i-12:0/i-13:0) => Cytidine monophosphate + CL(a-13:0/i-15:0/i-12:0/i-13:0); catalysed by Cardiolipin synthase (CRLS1)

## Linked pathways
Glycolysis via Dihydroxyacetone phosphate

## Proteins
Phosphatidate cytidylyltransferase 2 (CDS2, O95674); Cardiolipin synthase (CRLS1, Q9UJA2); CDP-diacylglycerol--glycerol-3-phosphate 3-phosphatidyltransferase, mitochondrial (PGS1, Q32NB8); Glycerol-3-phosphate acyltransferase 1, mitochondrial (GPAM, Q9HCL2); Glycerol-3-phosphate dehydrogenase [NAD(+)], cytoplasmic (GPD1, P21695); Phosphatidylglycerophosphatase and protein-tyrosine phosphatase 1 (PTPMT1, Q8WUK0); 1-acyl-sn-glycerol-3-phosphate acyltransferase epsilon (AGPAT5, Q9NUQ2)

## Metabolites
Anteisotridecanoyl-CoA; CDP-DG(a-13:0/i-15:0); CDP-DG(i-12:0/i-13:0); CL(a-13:0/i-15:0/i-12:0/i-13:0); Coenzyme A; Cytidine monophosphate; Cytidine triphosphate; Dihydroxyacetone phosphate; Glycerol 3-phosphate; Hydrogen Ion; Isopentadecanoyl-CoA; LPA(a-13:0/0:0); NAD; NADH; PA(a-13:0/i-15:0); PG(a-13:0/i-15:0); PGP(a-13:0/i-15:0); Phosphate; Pyrophosphate; Water

## Summary
Cardiolipin (CL) is an important component of the inner mitochondrial membrane where it constitutes about 20% of the total lipid composition. It is essential for the optimal function of numerous enzymes that are involved in mitochondrial energy metabolism. (Wikipedia) Cardiolipin biosynthesis occurs mainly in the mitochondria, but there also exists an alternative synthesis route for CDP-diacylglycerol that takes place in the endoplasmic reticulum. This second route may supplement this pathway. All membrane-localized enzymes are coloured dark green in the image. First, dihydroxyacetone phosphate (or glycerone phosphate) from glycolysis is used by the cytosolic enzyme glycerol-3-phosphate dehydrogenase [NAD(+)] to synthesize sn-glycerol 3-phosphate. Second, the mitochondrial outer membrane enzyme glycerol-3-phosphate acyltransferase esterifies an acyl-group to the sn-1 position of sn-glycerol 3-phosphate to form 1-acyl-sn-glycerol 3-phosphate (lysophosphatidic acid or LPA). Third, the enzyme 1-acyl-sn-glycerol-3-phosphate acyltransferase converts LPA into phosphatidic acid (PA or 1,2-diacyl-sn-glycerol 3-phosphate) by esterifying an acyl-group to the sn-2 position of the glycerol backbone. PA is then transferred to the inner mitochondrial membrane to continue cardiolipin synthesis. Fourth, magnesium-dependent phosphatidate cytidylyltransferase catalyzes the conversion of PA into CDP-diacylglycerol. Fifth, CDP-diacylglycerol--glycerol-3-phosphate 3-phosphatidyltransferase synthesizes phosphatidylglycerophosphate (PGP). Sixth, phosphatidylglycerophosphatase and protein-tyrosine phosphatase dephosphorylates PGP to form phosphatidylglycerol (PG). Last, cardiolipin synthase catalyzes the synthesis of cardiolipin by transferring a phosphatidyl group from a second CDP-diacylglycerol to PG. It requires a divalent metal cation cofactor. Newly synthesized cardiolipins undergo remodeling, a process carried out by the enzyme tafazzin. A mutated tafazzin gene disrupts this post-synthetic remodeling and causes Barth syndrome (BTHS), an X-linked human disease (PMID: 16973164). BTHS patients seem to lack acyl specificity and consequently, many potential cardiolipin species can exist (PMID: 16226238).

## References
PMID 16678169, PMID 21173190, PMID 22409430, PMID 18238778, PMID 16460752, PMID 24549054, PMID 7772607, PMID 14702039, PMID 17974005